One subsystem of EMBL GEMs Bdellovibrio bacteriovorus W, a genome-scale metabolic model of Bdellovibrio bacteriovorus W: 11 reactions and 14 genes.
The model file names no subsystems; reactions are grouped by the subsystem or pathway that their identifiers have in BiGG, VMH, KEGG or MetaCyc, so a group may be only a fragment of its pathway.

- Coenzyme A + S Succinyldihydrolipoamide => Succinyl-CoA + Dihydrolipoamide in the cytosol. Oxoglutarate dehydrogenase (dihydrolipoamide S-succinyltransferase) (EC 2.3.1.61), encoded by WP_025308666.1.
- ATP + Coenzyme A + Succinate <=> ADP + Phosphate + Succinyl-CoA in the cytosol. Succinyl-CoA synthetase (ADP-forming) (EC 6.2.1.5), encoded by WP_025309442.1 and WP_025309443.1.
- Fumarate + H2O <=> L-Malate in the cytosol. Fumarase (EC 4.2.1.2), encoded by WP_025307671.1 or WP_025308303.1.
- L-Malate + Nicotinamide adenine dinucleotide <=> H+ + Nicotinamide adenine dinucleotide - reduced + Oxaloacetate in the cytosol. Malate dehydrogenase (EC 1.1.1.37), encoded by WP_025309441.1.
- Acetyl-CoA + H2O + Oxaloacetate => Citrate + Coenzyme A + H+ in the cytosol. Citrate synthase (EC 2.3.3.3), encoded by WP_025307180.1 or WP_025308552.1.
- Citrate <=> Isocitrate in the cytosol. Aconitase (EC 4.2.1.3), encoded by WP_025308711.1 or WP_025309011.1.
- Cis-Aconitate + H2O <=> Isocitrate in the cytosol. Aconitase (half-reaction B, Isocitrate hydro-lyase) (EC 4.2.1.3), encoded by WP_025309011.1.
- Isocitrate + Nicotinamide adenine dinucleotide phosphate <=> 2-Oxoglutarate + CO2 + Nicotinamide adenine dinucleotide phosphate - reduced in the cytosol. Isocitrate dehydrogenase (NADP) (EC 1.1.1.42), encoded by WP_025309346.1.
- 2-Oxoglutarate + Coenzyme A + Nicotinamide adenine dinucleotide => CO2 + Nicotinamide adenine dinucleotide - reduced + Succinyl-CoA in the cytosol. 2-Oxogluterate dehydrogenase (EC 2.3.1.61), encoded by WP_025308665.1 and WP_025308666.1 and WP_025308667.1.
- 2-Oxoglutarate + H+ => CO2 + Succinic semialdehyde in the cytosol. 2 oxoglutarate decarboxylase (EC 4.1.1.71), encoded by WP_025309235.1.
- Citrate <=> Cis-Aconitate + H2O in the cytosol. Aconitase (half-reaction A, Citrate hydro-lyase) (EC 4.2.1.3), encoded by WP_025309011.1.

Genes: WP_025308711.1, WP_025309011.1, WP_025308666.1, WP_025308665.1, WP_025308667.1, WP_025307180.1, WP_025308552.1, WP_025307671.1, WP_025308303.1, WP_025309346.1, WP_025309441.1, WP_025309235.1, WP_025309442.1, WP_025309443.1

Subsystem: Citric Acid Cycle